One subsystem of Fusarium_graminearum_carvefungi (JorgeAEP/JorgeEspejel_MasterThesis), a genome-scale metabolic model of Fusarium graminearum: 11 reactions and 9 genes.
The model file names no subsystems; reactions are grouped by the subsystem or pathway that their identifiers have in BiGG, VMH, KEGG or MetaCyc, so a group may be only a fragment of its pathway.

1. ATP:N-ribosylnicotinamide 5'-phosphotransferase (2.7.1.22)
   ATP(4-) + N-ribosylnicotinamide → ADP(3-) + H+ + NMN(-)  (cytosol)
   Genes: FGSG_04407
   KEGG R02324

2. ATP:nicotinamide-nucleotide adenylyltransferase (2.7.7.1|2.7.7.18)
   ATP(4-) + H+ + NMN(-) → NAD(1-) + diphosphate(3-)  (cytosol)
   Genes: FGSG_09476
   KEGG R00137

3. ATP:NAD+ 2'-phosphotransferase (2.7.1.23)
   ATP(4-) + NAD(1-) → ADP(3-) + H+ + NADP(3-)  (cytosol)
   Genes: FGSG_11897
   KEGG R00104

4. NAD+ phosphohydrolase (3.6.1.9|3.6.1.22)
   H2O + NAD(1-) → AMP(2-) + 2 H+ + NMN(-)  (cytosol)
   Genes: FGSG_05580
   KEGG R00103

5. Nicotinate-nucleotide:pyrophosphate phosphoribosyltransferase (carboxylating), EC 2.4.2.19
   nicotinate D-ribonucleotide(2-) + diphosphate(3-) + CO2 ⇌ quinolinate(2-) + 5-O-phosphonato-alpha-D-ribofuranosyl diphosphate(5-) + 2 H+  (cytosol)
   Genes: FGSG_09549
   KEGG R03348

6. 5-phospho-D-ribose 1-diphosphate:nicotinate ligase (ADP. diphosphate-forming) (6.3.4.21)
   ATP(4-) + H2O + nicotinate + 5-O-phosphonato-alpha-D-ribofuranosyl diphosphate(5-) → ADP(3-) + nicotinate D-ribonucleotide(2-) + phosphate + diphosphate(3-)  (cytosol)
   Genes: FGSG_00269
   KEGG R01724

7. ATP:nicotinamide-nucleotide adenylyltransferase (2.7.7.1|2.7.7.18)
   ATP(4-) + H+ + nicotinate D-ribonucleotide(2-) → deamido-NAD(2-) + diphosphate(3-)  (cytosol)
   Genes: FGSG_09476
   KEGG R03005

8. Deamido-NAD+:L-glutamine amido-ligase (AMP-forming) (6.3.5.1)
   ATP(4-) + deamido-NAD(2-) + L-glutamine zwitterion + H2O → AMP(2-) + L-glutamate + H+ + NAD(1-) + diphosphate(3-)  (cytosol)
   Genes: FGSG_07398
   KEGG R00257

9. nicotinamide ribonucleotide phosphohydrolase (3.1.3.5)
   H2O + nicotinate D-ribonucleotide(2-) → D-ribosylnicotinate + phosphate  (cytosol)
   Genes: FGSG_04235
   KEGG R02323

10. ATP:D-ribosylnicotinate 5-phosphotransferase (2.7.1.173)
   ATP(4-) + D-ribosylnicotinate → ADP(3-) + H+ + nicotinate D-ribonucleotide(2-)  (cytosol)
   Genes: FGSG_04407
   KEGG R03347

11. nicotinate D-ribonucleoside ribohydrolase (3.2.2.3)
   H2O + D-ribosylnicotinate ⇌ H+ + nicotinate + D-ribose  (cytosol)
   Genes: FGSG_01037
   KEGG R10046

Genes: FGSG_09549, FGSG_04407, FGSG_11897, FGSG_09476, FGSG_04235, FGSG_01037, FGSG_05580, FGSG_00269, FGSG_07398

Subsystem: Nicotinate and nicotinamide metabolism